Path2Models BMID000000140948: Steroid degradation
Organism: Bifidobacterium longum (strain DJO10A)
6 reactions.
The model assigns no subsystems; reactions are grouped by the KEGG pathway of their KEGG reaction, so a group may be only a fragment of its pathway. Arrows are two-way because the pipeline did not curate directions.

1. 4,5:9,10-diseco-3-hydroxy-5,9,17-trioxoandrosta-1(10),2-diene-4-oate hydrolase ( (2Z,4Z)-2-hydroxyhexa-2,4-dienoate-forming), EC 3.7.1.17
   H2O + 3-Hydroxy-5,9,17-trioxo-4,5:9,10-disecoandrosta-1(10),2-dien-4-oate <=> H(+) + 2-Hydroxy-cis-hex-2,4-dienoate + 9,17-dioxo-1,2,3,4,10,19-hexanorandrostan-5-oate  (intracellular)

2. 3,4-Dihydroxy-9,10-secoandrosta-1,3,5(10)-triene-9,17-dione:oxygen 4,5-oxidoreductase (decyclizing), EC 1.13.11.25
   H(+) + 3-Hydroxy-5,9,17-trioxo-4,5:9,10-disecoandrosta-1(10),2-dien-4-oate <=> 3,4-dihydroxy-9,10-secoandrosta-1,3,5(10)-triene-9,17-dione + dioxygen  (intracellular)

3. 3-hydroxy-9,10-secoandrosta-1,3,5(10)-triene-9,17-dione,FMNH2:oxygen oxidoreductase, EC 1.14.14.12
   H(+) + H2O + 3,4-dihydroxy-9,10-secoandrosta-1,3,5(10)-triene-9,17-dione + flavin mononucleotide <=> FMNH2 + dioxygen + 3-hydroxy-9,10-secoandrosta-1,3,5(10)-triene-9,17-dione  (intracellular)

4. R09885
   3-hydroxy-9,10-secoandrosta-1,3,5(10)-triene-9,17-dione <=> 9alpha-hydroxyandrosta-1,4-diene-3,17-dione  (intracellular)

5. androsta-1,4-diene-3,17-dione,NADH:oxygen oxidoreductase (9alpha-hydroxylating), EC 1.14.13.142
   H2O + 9alpha-hydroxyandrosta-1,4-diene-3,17-dione + NAD(+) <=> H(+) + NADH(2-) + androsta-1,4-diene-3,17-dione + dioxygen  (intracellular)

6. androstenedione:acceptor Delta1-oxidoreductase, EC 1.3.99.4
   androstenedione + an oxidized electron acceptor <=> AH2 + androsta-1,4-diene-3,17-dione  (intracellular)